One subsystem of 654.213 (emmamglass/ProbioticsAndWomensHealth), a genome-scale metabolic model of Aeromonas veronii: 9 reactions and 3 genes.
The model file names no subsystems; reactions are grouped by the subsystem or pathway that their identifiers have in BiGG, VMH, KEGG or MetaCyc, so a group may be only a fragment of its pathway.
Gene identifiers with a prefix, such as vir:X953_15095, appear to be sequence matches in KEGG and can belong to other species.

reaction | equation | compartment | EC | gene rule | PMID
Estrone 3-sulfate sulfohydrolase | Estrone 3-sulfate + H2O => Estrone + Sulfate + H+ | cytosol | 3.1.6.1, 3.1.6.2 | vir:X953_15095 or pcay:FRD00_27270 | -
11-Deoxycortisol delta5-delat4-isomerase | Cortodoxone + NADH + H+ <=> 17alpha,21-Dihydroxypregnenolone + NAD | cytosol | 1.1.1.145, 5.3.3.1 | dia:Dtpsy_2390 | -
3Beta-Hydroxyandrost-5-En-17-One:Nad+ 3-Oxidoreductase/Delta5-Delta-4 Isomerase | DHA + NAD <=> Androstenedione + NADH + H+ | cytosol | 1.1.1.145, 5.3.3.1 | dia:Dtpsy_2390 | -
Testosterone delta5-delat4-isomerase | Testosterone + NADH + H+ <=> Androstenediol + NAD | cytosol | 1.1.1.145, 5.3.3.1 | dia:Dtpsy_2390 | -
16alpha-Hydroxyandrost-4-ene-3,17-dione delta5-delat4-isomerase | 4-Androsten-16alpha-ol-3,17-dione + NADH + H+ <=> 16alpha-Hydroxydehydroepiandrosterone + NAD | cytosol | 1.1.1.145, 5.3.3.1 | dia:Dtpsy_2390 | -
Pregnenolone:NAD+ 3-oxidoreductase | Pregnenolone + NAD <=> Progesterone + NADH + H+ | cytosol | 1.1.1.145, 5.3.3.1 | dia:Dtpsy_2390 | -
Cortisol delta5-delat4-isomerase | Cortisol + NADH + H+ <=> 11beta,17alpha,21-Trihydroxypregnenolone + NAD | cytosol | 1.1.1.145, 5.3.3.1 | dia:Dtpsy_2390 | -
21-Hydroxypregnenolone:NAD+ 3-oxidoreductase | 21-Hydroxypregnenolone + NAD <=> DOC + NADH + H+ | cytosol | 1.1.1.145, 5.3.3.1 | dia:Dtpsy_2390 | -
17alpha-Hydroxypregnenolone:NAD+ 3-oxidoreductase | 17alpha-Hydroxypregnenolone + NAD <=> 17alpha-Hydroxyprogesterone + NADH + H+ | cytosol | 1.1.1.145, 5.3.3.1 | dia:Dtpsy_2390 | -

Genes: vir:X953_15095, pcay:FRD00_27270, dia:Dtpsy_2390

Subsystem: Steroid hormone biosynthesis